Benzoate degradation in an organism or community that the file does not name
Subsystem of 1496.2126.PATRIC.KEGGprot.bhi (csbl/cdifficile_diet_interactions), a genome-scale metabolic model of an organism or community that the file does not name. It holds 4 reactions and 9 genes.
The model file names no subsystems; reactions are grouped by the subsystem or pathway that their identifiers have in BiGG, VMH, KEGG or MetaCyc, so a group may be only a fragment of its pathway.
The model names genes by KEGG entries, such as mhu:Mhun_2735. These are probably homologs, not this organism's own genes.

- 4-Carboxymuconolactone + H+ -> CO2 + 3-oxoadipate-enol-lactone in the cytosol. 4-Carboxymuconolactone carboxy-lyase (EC 4.1.1.44), encoded by mhu:Mhun_2735 or rsc:RCFBP_11121.
- 3-oxoadipate-enol-lactone + H2O <-> 3-Oxoadipate + H+ in the cytosol. 4-Carboxymethylbut-3-en-4-olide enol-lactonohydrolase (EC 3.1.1.24), encoded by fsu:Fisuc_1824 or prt:AUC31_05655 or play:DNR44_016215 or bcl:ABC1120 or hru:Halru_2066.
- 2-Hydroxymuconic semialdehyde + H2O -> Formate + H+ + Oxopent-4-enoate in the cytosol. 2-Hydroxymuconate-Semialdehyde Formylhydrolase (EC 3.7.1.9), encoded by pnp:IJ22_48610.
- cis,cis-Muconate + H+ <-> (+)-Muconolactone in the cytosol. 2,5-Dihydro-5-oxofuran-2-acetate lyase (decyclizing) (EC 5.5.1.1), encoded by bkw:BkAM31D_16425.